Glycerophospholipid metabolism in Lactiplantibacillus plantarum
Subsystem of Lactobacillus plantarum strain Nizo2260 (Tjmoutinho/Lactobacillus), a genome-scale metabolic model of Lactiplantibacillus plantarum. It holds 10 reactions and 11 genes.
The model file names no subsystems; reactions are grouped by the subsystem or pathway that their identifiers have in BiGG, VMH, KEGG or MetaCyc, so a group may be only a fragment of its pathway.

- H2O + Glycerophosphocholine -> H+ + Glycerol-3-phosphate + Choline in the cytosol. sn-Glycero-3-phosphocholine glycerophosphohydrolase (EC 3.1.4.2, 3.1.4.46), encoded by 1590_._235_._peg_._212 or 1590_._235_._peg_._2319 or 1590_._235_._peg_._449.
- O2 + Glycerol-3-phosphate -> H2O2 + Glycerone-phosphate in the cytosol. sn-Glycerol-3-phosphate:oxygen 2-oxidoreductase (EC 1.1.3.21), encoded by 1590_._235_._peg_._3051.
- NADP + Glycerol-3-phosphate <-> NADPH + H+ + Glycerone-phosphate in the cytosol. sn-Glycerol-3-phosphate:NADP+ 2-oxidoreductase (EC 1.1.1.94), encoded by 1590_._235_._peg_._2837 or 1590_._235_._peg_._2837.
- NAD + Glycerol-3-phosphate <-> NADH + H+ + Glycerone-phosphate in the cytosol. sn-Glycerol-3-phosphate:NAD+ 2-oxidoreductase (EC 1.1.1.8, 1.1.1.94), encoded by 1590_._235_._peg_._2837 or 1590_._235_._peg_._2837.
- Glycerone-phosphate + Acyl-CoA <-> CoA + Acylglycerone phosphate in the cytosol. Acyl-CoA:glycerone-phosphate O-acyltransferase (EC 2.3.1.42), encoded by 1590_._235_._peg_._2285.
- H2O + Glycerophosphoethanolamine <-> H+ + Glycerol-3-phosphate + Aminoethanol in the cytosol. sn-Glycero-3-phosphoethanolamine glycerophosphohydrolase (EC 3.1.4.2, 3.1.4.46), encoded by 1590_._235_._peg_._212 or 1590_._235_._peg_._2319 or 1590_._235_._peg_._449.
- CTP + Glycerol-3-phosphate <-> PPi + CDPglycerol in the cytosol. CTP:sn-glycerol-3-phosphate cytidylyltransferase (EC 2.7.7.39), encoded by 1590_._235_._peg_._542 or 1590_._235_._peg_._604.
- Aminoethanol <-> NH3 + Acetaldehyde in the cytosol. ethanolamine ammonia-lyase (acetaldehyde-forming) (EC 4.3.1.7), encoded by 1590_._235_._peg_._1125.
- ATP + Choline <-> ADP + H+ + Phosphocholine in the cytosol. ATP:choline phosphotransferase (EC 2.7.1.32), encoded by 1590_._235_._peg_._67.
- CTP + Phosphoethanolamine <-> PPi + CDPethanolamine in the cytosol. CTP:ethanolamine-phosphate cytidylyltransferase (EC 2.7.7.14), encoded by 1590_._235_._peg_._253.